Pathway: Propanoate metabolism - Staphylococcus aureus subsp. aureus JH9 (MRSA/VISA)
KEGG pathway saj00640
Organism: Staphylococcus aureus subsp. aureus JH9 (MRSA/VISA) (Prokaryotes > Bacteria > Bacilli > Staphylococcus)
Derived from the reference map by orthology, which does not show that the pathway is active here.
Class: Metabolism > Carbohydrate metabolism

## Reactions
- Oxaloacetate + Propanoyl-CoA <=> 2-Methylcitrate. 2-Methylcitrate + CoA <=> Propanoyl-CoA + Oxaloacetate + H2O (R00931, EC 2.3.3.5). Catalysed by 2-methylcitrate synthase: SaurJH9_1752.
- (Z)-But-2-ene-1,2,3-tricarboxylate <=> (2S,3R)-3-Hydroxybutane-1,2,3-tricarboxylate. (2S,3R)-3-Hydroxybutane-1,2,3-tricarboxylate <=> (Z)-But-2-ene-1,2,3-tricarboxylate + H2O (R04425, EC 4.2.1.99). Catalysed by aconitate hydratase A / 2-methylisocitrate dehydratase: SaurJH9_1412.
- Propanoyl-CoA <=> Propionyladenylate. Propionyladenylate + CoA <=> AMP + Propanoyl-CoA (R00926, EC 6.2.1.1). Catalysed by acetyl-CoA synthetase: SaurJH9_1788, SaurJH9_2631.
- Propionyladenylate <=> Propanoate. ATP + Propanoate <=> Diphosphate + Propionyladenylate (R01354, EC 6.2.1.1). Catalysed by acetyl-CoA synthetase: SaurJH9_1788, SaurJH9_2631.
- Propanoyl phosphate <=> Propanoyl-CoA. Propanoyl-CoA + Orthophosphate <=> Propanoyl phosphate + CoA (R00921, EC 2.3.1.8). Catalysed by phosphate acetyltransferase: SaurJH9_0611.
- 2-Oxobutanoate <=> Propanoyl-CoA. 2-Oxobutanoate + CoA <=> Propanoyl-CoA + Formate (R06987, EC 2.3.1.54). Catalysed by formate C-acetyltransferase: SaurJH9_0210.
- Thiamin diphosphate + 2-Oxobutanoate => 2-(alpha-Hydroxypropyl)thiamine diphosphate. 2-Oxobutanoate + Thiamin diphosphate <=> 2-(alpha-Hydroxypropyl)thiamine diphosphate + CO2 (R10996, EC 1.2.4.4). Catalysed by 2-oxoisovalerate dehydrogenase E1 component subunit alpha: SaurJH9_1576; 2-oxoisovalerate dehydrogenase E1 component subunit beta: SaurJH9_1575.
- 2-(alpha-Hydroxypropyl)thiamine diphosphate + Enzyme N6-(lipoyl)lysine <=> Enzyme N6-(S-propyldihydrolipoyl)lysine + Thiamin diphosphate (R10997, EC 1.2.4.4). Catalysed by 2-oxoisovalerate dehydrogenase E1 component subunit alpha: SaurJH9_1576; 2-oxoisovalerate dehydrogenase E1 component subunit beta: SaurJH9_1575.
- Enzyme N6-(S-propyldihydrolipoyl)lysine => Enzyme N6-(dihydrolipoyl)lysine + Propanoyl-CoA. Propanoyl-CoA + Enzyme N6-(dihydrolipoyl)lysine <=> CoA + Enzyme N6-(S-propyldihydrolipoyl)lysine (R10998, EC 2.3.1.168). Catalysed by 2-oxoisovalerate dehydrogenase E2 component (dihydrolipoyl transacylase): SaurJH9_1574.
- Enzyme N6-(dihydrolipoyl)lysine => Enzyme N6-(lipoyl)lysine. Enzyme N6-(dihydrolipoyl)lysine + NAD+ <=> Enzyme N6-(lipoyl)lysine + NADH + H+ (R07618, EC 1.8.1.4). Catalysed by dihydrolipoyl dehydrogenase: SaurJH9_1156, SaurJH9_1577.
- Propanoate <=> Propanoyl-CoA. Acetyl-CoA + Propanoate <=> Acetate + Propanoyl-CoA (R00928, EC 2.8.3.1). Catalysed by propionate CoA-transferase: SaurJH9_0219.
- Propanoate <=> Propanoyl phosphate. ATP + Propanoate <=> ADP + Propanoyl phosphate (R01353, EC 2.7.2.1). Catalysed by acetate kinase: SaurJH9_1767.
- Propenoyl-CoA => Propanoyl-CoA. Propanoyl-CoA + NADP+ <=> Propenoyl-CoA + NADPH + H+ (R00919, EC 1.3.1.-). Catalysed by acrylyl-CoA reductase (NADPH): SaurJH9_2394, SaurJH9_2751.
- beta-Alanine <=> 3-Oxopropanoate. beta-Alanine + 2-Oxoglutarate <=> 3-Oxopropanoate + L-Glutamate (R00908, EC 2.6.1.19). Catalysed by 4-aminobutyrate aminotransferase: SaurJH9_2626.
- Acetyl-CoA => Malonyl-CoA. ATP + Acetyl-CoA + HCO3- <=> ADP + Orthophosphate + Malonyl-CoA (R00742, EC 6.4.1.2). Catalysed by acetyl-CoA carboxylase, biotin carboxylase subunit: SaurJH9_1585, SaurJH9_1663; acetyl-CoA carboxylase carboxyl transferase subunit alpha: SaurJH9_1756; acetyl-CoA carboxylase carboxyl transferase subunit beta: SaurJH9_1757; acetyl-CoA carboxylase biotin carboxyl carrier protein: SaurJH9_1586, SaurJH9_1664.
- Succinate <=> Succinyl-CoA. ATP + Succinate + CoA <=> ADP + Orthophosphate + Succinyl-CoA (R00405, EC 6.2.1.5). Catalysed by succinyl-CoA synthetase alpha subunit: SaurJH9_1305; succinyl-CoA synthetase beta subunit: SaurJH9_1304.
- 2-Hydroxybutanoic acid <=> 2-Oxobutanoate. 2-Hydroxybutanoic acid + NAD+ <=> 2-Oxobutanoate + NADH + H+ (R01000, EC 1.1.1.27). Catalysed by L-lactate dehydrogenase: SaurJH9_0225, SaurJH9_2624.
- (S)-Lactate <=> Lactoyl-CoA. Lactoyl-CoA + Propanoate <=> (S)-Lactate + Propanoyl-CoA (R01449, EC 2.8.3.1). Catalysed by propionate CoA-transferase: SaurJH9_0219.
